AGORA2 Escherichia coli 99 0848: genome-scale metabolic model of Escherichia coli 99 0848 (version 2.01)
AGORA2 reconstructs the metabolism of human-associated microbes: drafts from KBase/ModelSEED refined with the DEMETER pipeline (Heinken et al. 2023, PMID 36658342).

The model has 3577 reactions, 3128 metabolites and 1379 genes. Metabolites by compartment: cytosol 2018, extracellular space 555, periplasm 555.

Subsystems (reactions, genes):
- Transport, periplasmatic: 1139, 0
- Exchange/demand reaction: 575, 118
- Glycerophospholipid metabolism: 205, 76
- Drug metabolism: 184, 5
- Fatty acid synthesis: 132, 13
- Nucleotide interconversion: 86, 72
- Arginine and proline metabolism: 45, 73
- Cell wall biosynthesis: 39, 36
- Reactions with no subsystem: 39, 21
- Glycolysis/gluconeogenesis: 37, 61
- Xenobiotics metabolism: 36, 38
- Pyruvate metabolism: 34, 66
- Phenylalanine metabolism: 33, 36
- Valine, leucine, and isoleucine metabolism: 32, 37
- Fructose and mannose metabolism: 32, 57
- Methionine and cysteine metabolism: 30, 41
- Lipopolysaccharide biosynthesis: 30, 33
- Folate metabolism: 29, 32
- Ubiquinone and other terpenoid-quinone biosynthesis: 28, 18
- Pentose phosphate pathway: 27, 36
- Pentose and glucuronate interconversions: 27, 43
- Starch and sucrose metabolism: 27, 28
- Citric acid cycle: 24, 36
- Flavonoid, isoflavonoid, and polyphenol metabolism: 24, 21
- Pyrimidine synthesis: 23, 22
- Lysine metabolism: 21, 22
- Fatty acid oxidation: 21, 23
- Vitamin B12 metabolism: 21, 16
- Glycine, serine, alanine, and threonine metabolism: 21, 32
- NAD metabolism: 20, 26
- Terpenoid backbone biosynthesis: 20, 17
- Biotin metabolism: 19, 13
- Propanoate metabolism: 18, 32
- Tryptophan metabolism: 18, 27
- Aminosugar metabolism: 18, 30
- Peptide metabolism: 18, 11
- Histidine metabolism: 17, 21
- Pyrimidine catabolism: 16, 18
- Glyoxylate and dicarboxylate metabolism: 16, 37
- Purine catabolism: 16, 21
- Miscellaneous: 16, 31
- Vitamin B6 metabolism: 15, 22
- Vitamin B2 metabolism: 15, 20
- Thiamine metabolism: 15, 22
- Galactose metabolism: 15, 21
- Alanine and aspartate metabolism: 14, 19
- CoA synthesis: 13, 12
- Purine synthesis: 13, 13
- Sphingolipid metabolism: 13, 8
- Glutathione metabolism: 12, 24
- Glutamate metabolism: 12, 24
- Sulfur metabolism: 12, 21
- Inositol phosphate metabolism: 11, 10
- Tyrosine metabolism: 9, 15
- Urea cycle: 9, 19
- Heme synthesis: 9, 11
- Ascorbate and aldarate metabolism: 8, 12
- Butanoate metabolism: 8, 7
- Beta-alanine metabolism: 8, 18
- N-glycan degradation: 8, 9
- Nitrogen metabolism: 7, 6
- Bile acid metabolism: 6, 2
- Plant polysaccharide degradation: 6, 5
- Nucleotide sugar metabolism: 6, 11
- Others: 6, 8
- Methane metabolism: 5, 6
- Cholesterol metabolism: 5, 6
- O-glycan degradation: 5, 3
- Naphthalene degradation: 5, 3
- Unassigned: 5, 9
- Aminobenzoate degradation: 4, 7
- Nucleotide salvage pathway: 4, 6
- Phenylpropanoid biosynthesis: 4, 2
- Squalene and cholesterol synthesis: 4, 7
- Geraniol degradation: 4, 8
- Vitamin A metabolism: 4, 9
- Fluorobenzoate degradation: 3, 1
- Benzoate degradation: 3, 2
- Tetrahydrobiopterin metabolism: 3, 2
- Primary amine metabolism: 3, 4
- Fatty acid biosynthesis: 3, 2
- Taurine and hypotaurine metabolism: 3, 7
- ROS detoxification: 3, 12
- Polycyclic aromatic hydrocarbon degradation: 2, 1
- Zeatin biosynthesis: 2, 2
- Toluene degradation: 2, 3
- Atrazine degradation: 2, 2
- Oxidative phosphorylation: 2, 3
- Steroid metabolism: 2, 4
- Biosynthesis of siderophore group nonribosomal peptides: 2, 3
- Polyketide sugar unit biosynthesis: 2, 2
- Diterpenoid biosynthesis: 2, 1
- tRNA Charging: 2, 3
- Bile acid synthesis: 2, 7
- Histone phosphorylation: 2, 5
- Limonene and pinene degradation: 2, 2
- CoA catabolism: 2, 3
- Isoquinoline alkaloid biosynthesis: 2, 3
- Selenoamino acid metabolism: 2, 4
- Carbon fixation pathways in prokaryotes: 1, 4
- Glycine, serine and threonine metabolism: 1, 1
- Transport, extracellular: 1, 0
- C5-branched dibasic acid metabolism: 1, 2
- Nicotine degradation: 1, 1
- Heparan sulfate degradation: 1, 2
- Glycosphingolipid metabolism: 1, 2
- Arachidonic acid metabolism: 1, 2
- D-Arginine and D-ornithine metabolism: 1, 2
- Cyanoamino acid metabolism: 1, 2
- Lipoate metabolism: 1, 1
- Carbon fixation in photosynthetic organisms: 1, 1